One subsystem of ecoli (jotech/gapseq), a genome-scale metabolic model of an organism or community that the file does not name: 8 reactions and 6 genes.

1. Cytidine aminohydrolase, EC 3.5.4.5
   H2O + H+ + Cytidine → NH3 + Uridine  (cytosol)
   Genes: NP_416648.1
   KEGG R01878; MetaNetX MNXR97039

2. Uridine:phosphate alpha-D-ribosyltransferase, EC 2.4.2.2, 2.4.2.4
   Phosphate + Uridine ⇌ Uracil + Ribose 1-phosphate  (cytosol)
   Genes: NP_418275.1 or NP_418799.1
   KEGG R01876; MetaNetX MNXR103377

3. deoxyuridine:orthophosphate 2-deoxy-D-ribosyltransferase, EC 2.4.2.2, 2.4.2.4
   Phosphate + Deoxyuridine ⇌ Uracil + deoxyribose-1-phosphate  (cytosol)
   Genes: NP_416902.1 or NP_417084.1 or NP_418799.1 or NP_418801.1
   KEGG R02484; MetaNetX MNXR97818

4. Cytidine:orthophosphate alpha-D-ribosyltransferase, EC 2.4.2.2, 2.4.2.4
   Phosphate + Cytidine ⇌ Cytosine + Ribose 1-phosphate  (cytosol)
   Genes: NP_418275.1 or NP_418799.1
   KEGG R02296; MetaNetX MNXR103376

5. 5-fluorouridine:phosphate alpha-D-ribosyltransferase, EC 2.4.2.3, 2.4.2.2
   Ribose 1-phosphate + 5-FU ⇌ Phosphate + 5-Fluorouridine  (cytosol)
   Genes: NP_418275.1 or NP_418799.1
   KEGG R08229; MetaNetX MNXR111790

6. Pyrimidine-nucleoside:orthophosphate alpha-D-ribosyltransferase, EC 2.4.2.2, 2.4.2.4
   Phosphate + N-D-Ribosylpyrimidine → H+ + Ribose 1-phosphate + Pyrimidine  (cytosol)
   Genes: NP_418275.1 or NP_418799.1
   KEGG R02298; MetaNetX MNXR107431

7. Deoxycytidine aminohydrolase, EC 3.5.4.5
   H2O + H+ + Deoxycytidine → NH3 + Deoxyuridine  (cytosol)
   Genes: NP_416648.1
   KEGG R02485; MetaNetX MNXR97207

8. 5'-deoxy-5-fluorocytidine aminohydrolase, EC 3.5.4.5
   H2O + H+ + 5'-Deoxy-5-fluorocytidine → NH3 + Doxifluridine  (cytosol)
   Genes: NP_416648.1
   KEGG R08221; MetaNetX MNXR111785

Genes: NP_418275.1, NP_418799.1, NP_416648.1, NP_416902.1, NP_417084.1, NP_418801.1

Subsystem: pyrimidine ribonucleosides degradation